One subsystem of KBase model GCF_001648175.1, a genome-scale metabolic model of Halotalea alkalilenta: 17 reactions and 10 genes.
The model file names no subsystems; reactions are grouped by the subsystem or pathway that their identifiers have in BiGG, VMH, KEGG or MetaCyc, so a group may be only a fragment of its pathway.

1. (S)-3-Hydroxyhexadecanoyl-CoA:NAD+ oxidoreductase, EC 1.1.1.211, 1.1.1.35
   NAD + (S)-3-Hydroxyhexadecanoyl-CoA <=> NADH + H+ + 3-Oxopalmitoyl-CoA  (cytosol)
   Genes: A5892_RS00730 and A5892_RS10440 and A5892_RS18055 and A5892_RS05425 and A5892_RS12965
   KEGG R04737

2. myristoyl-CoA:acetylCoA C-myristoyltransferase, EC 2.3.1.155, 2.3.1.16
   Acetyl-CoA + Myristoyl-CoA <=> CoA + 3-Oxopalmitoyl-CoA  (cytosol)
   Genes: A5892_RS18060 and A5892_RS02220 and A5892_RS05430
   KEGG R03991

3. Hexanoyl-CoA:acetyl-CoA C-acyltransferase, EC 2.3.1.16
   Acetyl-CoA + Hexanoyl-CoA <=> CoA + 3-Oxooctanoyl-CoA  (cytosol)
   Genes: A5892_RS05430 and A5892_RS18060 and A5892_RS02220
   KEGG R04747

4. (S)-Hydroxyoctanoyl-CoA:NAD+ oxidoreductase, EC 1.1.1.211, 1.1.1.35
   NAD + (S)-Hydroxyoctanoyl-CoA <=> NADH + H+ + 3-Oxooctanoyl-CoA  (cytosol)
   Genes: A5892_RS00730 and A5892_RS10440 and A5892_RS18055 and A5892_RS05425 and A5892_RS12965
   KEGG R04745

5. (S)-Hydroxydecanoyl-CoA hydro-lyase, EC 4.2.1.17, 4.2.1.74
   (S)-Hydroxydecanoyl-CoA <=> H2O + (2E)-Decenoyl-CoA  (cytosol)
   Genes: A5892_RS05425 and A5892_RS18480 and A5892_RS18055
   KEGG R04744

6. (S)-3-Hydroxydodecanoyl-CoA hydro-lyase, EC 4.2.1.17, 4.2.1.74
   (S)-3-Hydroxydodecanoyl-CoA <=> H2O + (2E)-Dodecenoyl-CoA  (cytosol)
   Genes: A5892_RS05425 and A5892_RS18480 and A5892_RS18055
   KEGG R04170

7. (S)-3-Hydroxytetradecanoyl-CoA:NAD+ oxidoreductase, EC 1.1.1.211, 1.1.1.35
   NAD + (S)-3-Hydroxytetradecanoyl-CoA <=> NADH + H+ + 3-Oxotetradecanoyl-CoA  (cytosol)
   Genes: A5892_RS00730 and A5892_RS10440 and A5892_RS18055 and A5892_RS05425 and A5892_RS12965
   KEGG R04739

8. Lauroyl-CoA:acetyl-CoA C-acyltransferase, EC 2.3.1.16
   Acetyl-CoA + Lauroyl-CoA <=> CoA + 3-Oxotetradecanoyl-CoA  (cytosol)
   Genes: A5892_RS18060 and A5892_RS02220 and A5892_RS05430
   KEGG R03858

9. (S)-3-Hydroxyhexadecanoyl-CoA hydro-lyase, EC 4.2.1.17, 4.2.1.74
   (S)-3-Hydroxyhexadecanoyl-CoA <=> H2O + (2E)-Hexadecenoyl-CoA  (cytosol)
   Genes: A5892_RS05425 and A5892_RS18480 and A5892_RS18055
   KEGG R04738

10. (S)-Hydroxydecanoyl-CoA:NAD+ oxidoreductase, EC 1.1.1.211, 1.1.1.35
   NAD + (S)-Hydroxydecanoyl-CoA <=> NADH + H+ + 3-Oxodecanoyl-CoA  (cytosol)
   Genes: A5892_RS00730 and A5892_RS10440 and A5892_RS18055 and A5892_RS05425 and A5892_RS12965
   KEGG R04743

11. Octanoyl-CoA:acetyl-CoA C-acyltransferase, EC 2.3.1.16
   Acetyl-CoA + Octanoyl-CoA <=> CoA + 3-Oxodecanoyl-CoA  (cytosol)
   Genes: A5892_RS18060 and A5892_RS02220 and A5892_RS05430
   KEGG R03778

12. (S)-Hydroxyoctanoyl-CoA hydro-lyase, EC 4.2.1.17, 4.2.1.74
   (S)-Hydroxyoctanoyl-CoA <=> H2O + (2E)-Octenoyl-CoA  (cytosol)
   Genes: A5892_RS05425 and A5892_RS18480 and A5892_RS18055
   KEGG R04746

13. Decanoyl-CoA:acetyl-CoA C-acyltransferase, EC 2.3.1.16
   Acetyl-CoA + Decanoyl-CoA <=> CoA + 3-Oxododecanoyl-CoA  (cytosol)
   Genes: A5892_RS18060 and A5892_RS02220 and A5892_RS05430
   KEGG R04742

14. (S)-3-Hydroxydodecanoyl-CoA:NAD+ oxidoreductase, EC 1.1.1.211, 1.1.1.35
   NAD + (S)-3-Hydroxydodecanoyl-CoA <=> NADH + H+ + 3-Oxododecanoyl-CoA  (cytosol)
   Genes: A5892_RS00730 and A5892_RS10440 and A5892_RS18055 and A5892_RS05425 and A5892_RS12965
   KEGG R04741

15. (S)-Hydroxyhexanoyl-CoA:NAD+ oxidoreductase, EC 1.1.1.211, 1.1.1.35
   NAD + (S)-Hydroxyhexanoyl-CoA <=> NADH + H+ + 3-Oxohexanoyl-CoA  (cytosol)
   Genes: A5892_RS00730 and A5892_RS10440 and A5892_RS18055 and A5892_RS05425 and A5892_RS12965
   KEGG R04748

16. butanoyl-CoA:acetyl-CoA C-butanoyltransferase, EC 2.3.1.16, 2.3.1.9
   Acetyl-CoA + Butyryl-CoA <=> CoA + 3-Oxohexanoyl-CoA  (cytosol)
   Genes: (A5892_RS18060 and A5892_RS02220 and A5892_RS05430) or (A5892_RS05430 and A5892_RS18060 and A5892_RS02220 and A5892_RS10465)
   KEGG R01177

17. (S)-3-Hydroxytetradecanoyl-CoA hydro-lyase, EC 4.2.1.17, 4.2.1.74
   (S)-3-Hydroxytetradecanoyl-CoA <=> H2O + (2E)-Tetradecenoyl-CoA  (cytosol)
   Genes: A5892_RS05425 and A5892_RS18480 and A5892_RS18055
   KEGG R04740

Subsystem: Fatty acid elongation